bin20.mdl (vicru93/Community-scale-metabolic-modelling-in-AD): Transport, Inner Membrane
Organism: an organism or community that the file does not name
17 reactions and 24 genes.
The model file names no subsystems; reactions are grouped by the subsystem or pathway that their identifiers have in BiGG, VMH, KEGG or MetaCyc, so a group may be only a fragment of its pathway.

1. oligopeptide-transporting ATPase (rxn05539_c0), EC 3.6.3.23
   H2O [cytosol] + ATP [cytosol] + Cys-Gly [extracellular space] => ADP [cytosol] + Phosphate [cytosol] + H+ [cytosol] + Cys-Gly [cytosol]
   Genes: bin20_SPAdes_re-assembly_contigs.fa_assembly.RAST.CDS.1804_mRNA and bin20_SPAdes_re-assembly_contigs.fa_assembly.RAST.CDS.1804

2. ethanesulfonate transport via ABC system (rxn05552_c0)
   H2O [cytosol] + ATP [cytosol] + ethanesulfonate [extracellular space] => ADP [cytosol] + Phosphate [cytosol] + H+ [cytosol] + ethanesulfonate [cytosol]
   Genes: bin20_SPAdes_re-assembly_contigs.fa_assembly.RAST.CDS.2270

3. spermidine transport via ABC system (rxn05175_c0), EC 3.6.3.31
   H2O [cytosol] + ATP [cytosol] + Spermidine [extracellular space] => ADP [cytosol] + Phosphate [cytosol] + H+ [cytosol] + Spermidine [cytosol]
   Genes: bin20_SPAdes_re-assembly_contigs.fa_assembly.RAST.CDS.860_mRNA and bin20_SPAdes_re-assembly_contigs.fa_assembly.RAST.CDS.860 and bin20_SPAdes_re-assembly_contigs.fa_assembly.RAST.CDS.861_mRNA and bin20_SPAdes_re-assembly_contigs.fa_assembly.RAST.CDS.862_mRNA and bin20_SPAdes_re-assembly_contigs.fa_assembly.RAST.CDS.861 and bin20_SPAdes_re-assembly_contigs.fa_assembly.RAST.CDS.862 and bin20_SPAdes_re-assembly_contigs.fa_assembly.RAST.CDS.859 and bin20_SPAdes_re-assembly_contigs.fa_assembly.RAST.CDS.859_mRNA

4. D-methionine transport via ABC system (rxn05183_c0), EC 7.4.2.j
   H2O [cytosol] + ATP [cytosol] + D-Methionine [extracellular space] => ADP [cytosol] + Phosphate [cytosol] + H+ [cytosol] + D-Methionine [cytosol]
   Genes: bin20_SPAdes_re-assembly_contigs.fa_assembly.RAST.CDS.1587_mRNA and bin20_SPAdes_re-assembly_contigs.fa_assembly.RAST.CDS.1586_mRNA and bin20_SPAdes_re-assembly_contigs.fa_assembly.RAST.CDS.1587 and bin20_SPAdes_re-assembly_contigs.fa_assembly.RAST.CDS.1586

5. putrescine transport via ABC system (rxn05163_c0), EC 3.6.3.31
   H2O [cytosol] + ATP [cytosol] + Putrescine [extracellular space] => ADP [cytosol] + Phosphate [cytosol] + H+ [cytosol] + Putrescine [cytosol]
   Genes: bin20_SPAdes_re-assembly_contigs.fa_assembly.RAST.CDS.860_mRNA and bin20_SPAdes_re-assembly_contigs.fa_assembly.RAST.CDS.860 and bin20_SPAdes_re-assembly_contigs.fa_assembly.RAST.CDS.861_mRNA and bin20_SPAdes_re-assembly_contigs.fa_assembly.RAST.CDS.862_mRNA and bin20_SPAdes_re-assembly_contigs.fa_assembly.RAST.CDS.861 and bin20_SPAdes_re-assembly_contigs.fa_assembly.RAST.CDS.862 and bin20_SPAdes_re-assembly_contigs.fa_assembly.RAST.CDS.859 and bin20_SPAdes_re-assembly_contigs.fa_assembly.RAST.CDS.859_mRNA

6. Xanthine ion-coupled transport (rxn05202_c0), EC 2.A.40.-.-
   H+ [extracellular space] + XAN [extracellular space] <=> H+ [cytosol] + XAN [cytosol]
   Genes: bin20_SPAdes_re-assembly_contigs.fa_assembly.RAST.CDS.2017_mRNA and bin20_SPAdes_re-assembly_contigs.fa_assembly.RAST.CDS.2017

7. Isethionate transport via ABC system (rxn05594_c0)
   H2O [cytosol] + ATP [cytosol] + Isethionate [extracellular space] => ADP [cytosol] + Phosphate [cytosol] + H+ [cytosol] + Isethionate [cytosol]
   Genes: bin20_SPAdes_re-assembly_contigs.fa_assembly.RAST.CDS.2270

8. butanesulfonate transport via ABC system (rxn05512_c0)
   H2O [cytosol] + ATP [cytosol] + butanesulfonate [extracellular space] => ADP [cytosol] + Phosphate [cytosol] + H+ [cytosol] + butanesulfonate [cytosol]
   Genes: bin20_SPAdes_re-assembly_contigs.fa_assembly.RAST.CDS.2270

9. formate transport in via proton symport (rxn05559_c0)
   Formate [extracellular space] + H+ [extracellular space] <=> Formate [cytosol] + H+ [cytosol]
   Genes: bin20_SPAdes_re-assembly_contigs.fa_assembly.RAST.CDS.1884 and bin20_SPAdes_re-assembly_contigs.fa_assembly.RAST.CDS.1884_mRNA

10. sulfoacetate transport via ABC system (rxn05656_c0)
   H2O [cytosol] + ATP [cytosol] + Sulfoacetate [extracellular space] => ADP [cytosol] + Phosphate [cytosol] + H+ [cytosol] + Sulfoacetate [cytosol]
   Genes: bin20_SPAdes_re-assembly_contigs.fa_assembly.RAST.CDS.2270

11. methanesulfonate transport via ABC system (rxn05621_c0)
   H2O [cytosol] + ATP [cytosol] + methanesulfonate [extracellular space] => ADP [cytosol] + Phosphate [cytosol] + H+ [cytosol] + methanesulfonate [cytosol]
   Genes: bin20_SPAdes_re-assembly_contigs.fa_assembly.RAST.CDS.2270

12. Uracil permease (rxn05197_c0), EC 2.A.40.-.-
   H+ [extracellular space] + Uracil [extracellular space] <=> H+ [cytosol] + Uracil [cytosol]
   Genes: bin20_SPAdes_re-assembly_contigs.fa_assembly.RAST.CDS.2606 and bin20_SPAdes_re-assembly_contigs.fa_assembly.RAST.CDS.2606_mRNA

13. Adenosylcobalamin transport via ABC system (periplasm) (rxn08070_c0), EC 3.6.3.33
   H2O [cytosol] + ATP [cytosol] + Calomide [extracellular space] => ADP [cytosol] + Phosphate [cytosol] + H+ [cytosol] + Calomide [cytosol]
   Genes: bin20_SPAdes_re-assembly_contigs.fa_assembly.RAST.CDS.2894 and bin20_SPAdes_re-assembly_contigs.fa_assembly.RAST.CDS.2894_mRNA and bin20_SPAdes_re-assembly_contigs.fa_assembly.RAST.CDS.2567

14. Cob(1)alamin transport via ABC system (periplasm) (rxn08192_c0), EC 3.6.3.33
   H2O [cytosol] + ATP [cytosol] + Cbl [extracellular space] => ADP [cytosol] + Phosphate [cytosol] + H+ [cytosol] + Cbl [cytosol]
   Genes: bin20_SPAdes_re-assembly_contigs.fa_assembly.RAST.CDS.2894 and bin20_SPAdes_re-assembly_contigs.fa_assembly.RAST.CDS.2894_mRNA and bin20_SPAdes_re-assembly_contigs.fa_assembly.RAST.CDS.2567

15. CO2 transporter via diffusion (rxn05467_c0)
   CO2 [extracellular space] <=> CO2 [cytosol]

16. acetaldehyde transport via diffusion (extracellular to periplasm) (rxn08032_c0)
   Acetaldehyde [cytosol] <=> Acetaldehyde [extracellular space]

17. manganese transport in via proton symport (rxn05618_c0), EC 2.A.55.-.-
   Mn2+ [extracellular space] + H+ [extracellular space] => Mn2+ [cytosol] + H+ [cytosol]

Genes: bin20_SPAdes_re-assembly_contigs.fa_assembly.RAST.CDS.1804_mRNA, bin20_SPAdes_re-assembly_contigs.fa_assembly.RAST.CDS.1804, bin20_SPAdes_re-assembly_contigs.fa_assembly.RAST.CDS.2270, bin20_SPAdes_re-assembly_contigs.fa_assembly.RAST.CDS.860_mRNA, bin20_SPAdes_re-assembly_contigs.fa_assembly.RAST.CDS.860, bin20_SPAdes_re-assembly_contigs.fa_assembly.RAST.CDS.861_mRNA, bin20_SPAdes_re-assembly_contigs.fa_assembly.RAST.CDS.862_mRNA, bin20_SPAdes_re-assembly_contigs.fa_assembly.RAST.CDS.861, bin20_SPAdes_re-assembly_contigs.fa_assembly.RAST.CDS.862, bin20_SPAdes_re-assembly_contigs.fa_assembly.RAST.CDS.859, bin20_SPAdes_re-assembly_contigs.fa_assembly.RAST.CDS.859_mRNA, bin20_SPAdes_re-assembly_contigs.fa_assembly.RAST.CDS.1587_mRNA, bin20_SPAdes_re-assembly_contigs.fa_assembly.RAST.CDS.1586_mRNA, bin20_SPAdes_re-assembly_contigs.fa_assembly.RAST.CDS.1587, bin20_SPAdes_re-assembly_contigs.fa_assembly.RAST.CDS.1586, bin20_SPAdes_re-assembly_contigs.fa_assembly.RAST.CDS.2017_mRNA, bin20_SPAdes_re-assembly_contigs.fa_assembly.RAST.CDS.2017, bin20_SPAdes_re-assembly_contigs.fa_assembly.RAST.CDS.1884, bin20_SPAdes_re-assembly_contigs.fa_assembly.RAST.CDS.1884_mRNA, bin20_SPAdes_re-assembly_contigs.fa_assembly.RAST.CDS.2606, bin20_SPAdes_re-assembly_contigs.fa_assembly.RAST.CDS.2606_mRNA, bin20_SPAdes_re-assembly_contigs.fa_assembly.RAST.CDS.2894, bin20_SPAdes_re-assembly_contigs.fa_assembly.RAST.CDS.2894_mRNA, bin20_SPAdes_re-assembly_contigs.fa_assembly.RAST.CDS.2567